C_symbiosum (DriesClose/Validation-PaRMMoSaHN): pyrimidine deoxyribonucleotides de novo biosynthesis IV
Organism: an organism or community that the file does not name
23 reactions and 29 genes.

- H2O + ATP → Phosphate + H+ + ADP in the cytosol. ATP phosphohydrolase (protein-secreting) (EC 7.1.2.2, 3.6.3.14), encoded by ((NOEMGP_14050 or NOEMGP_15090 or NOEMGP_17250) and (NOEMGP_17260 or NOEMGP_20690)) or NOEMGP_01070 or NOEMGP_04940 or NOEMGP_04945 or NOEMGP_05380 or NOEMGP_05385 or NOEMGP_06545 or NOEMGP_06730 or NOEMGP_08180 or NOEMGP_08330 or NOEMGP_09360 or NOEMGP_10235 or NOEMGP_11390 or NOEMGP_11760 or NOEMGP_11965 or NOEMGP_14830 or NOEMGP_15755 or NOEMGP_16685 or NOEMGP_17965 or NOEMGP_21585.
- ATP + 2'-Deoxy-5-hydroxymethylcytidine-5'-diphosphate ⇌ ADP + 2'-Deoxy-5-hydroxymethylcytidine-5'-triphosphate in the cytosol. ATP:2'-deoxy-5-hydroxymethylcytidine-5'-diphosphate phosphotransferase (EC 2.7.4.6), encoded by NOEMGP_16245.
- ATP + UDP ⇌ ADP + UTP in the cytosol. ATP:UDP phosphotransferase (EC 2.7.4.6), encoded by NOEMGP_16245.
- ATP + GDP ⇌ ADP + GTP in the cytosol. ATP:GDP phosphotransferase (EC 2.7.4.6), encoded by NOEMGP_16245.
- ATP + NDP ⇌ ADP + NTP in the cytosol. ATP:nucleoside-diphosphate phosphotransferase (EC 2.7.4.6), encoded by NOEMGP_16245.
- ATP + CDP ⇌ ADP + CTP in the cytosol. ATP:CDP phosphotransferase (EC 2.7.4.6), encoded by NOEMGP_16245.
- ATP + IDP ⇌ ADP + ITP in the cytosol. ATP:IDP phosphotransferase (EC 2.7.4.6), encoded by NOEMGP_16245.
- ATP + dIDP ⇌ ADP + dITP in the cytosol. ATP:dIDP phosphotransferase (EC 2.7.4.6), encoded by NOEMGP_16245.
- ATP + dADP ⇌ ADP + dATP in the cytosol. ATP:dADP phosphotransferase (EC 2.7.4.6), encoded by NOEMGP_16245.
- ATP + dGDP ⇌ ADP + dGTP in the cytosol. ATP:dGDP phosphotransferase (EC 2.7.4.6), encoded by NOEMGP_16245.
- ATP + dTDP ⇌ ADP + TTP in the cytosol. ATP:dTDP phosphotransferase (EC 2.7.4.6), encoded by NOEMGP_16245.
- H+ + ATP + dTMP ⇌ ADP + dTDP in the cytosol. ATP:dTMP phosphotransferase (EC 2.7.4.13, 2.7.4.12), encoded by NOEMGP_02085.
- H+ + ATP + dUMP ⇌ ADP + dUDP in the cytosol. ATP:dUMP phosphotransferase (EC 2.7.4.12, 2.7.4.13, 2.7.4.9), no gene assigned.
- ATP + dUDP ⇌ ADP + dUTP in the cytosol. ATP:dUDP phosphotransferase (EC 2.7.4.6), encoded by NOEMGP_16245.
- 5-10-Methylenetetrahydrofolate + dUMP → Dihydrofolate + dTMP in the cytosol. 5,10-Methylenetetrahydrofolate:dUMP C-methyltransferase (EC 2.1.1.45), no gene assigned.
- 5-10-Methylenetetrahydrofolate + dUMP + FMNH2 ⇌ H+ + FMN + Tetrahydrofolate + dTMP in the cytosol. TMDSf (EC 2.1.1.45), no gene assigned.
- ATP + dCDP ⇌ ADP + dCTP in the cytosol. ATP:dCDP phosphotransferase (EC 2.7.4.6), encoded by NOEMGP_16245.
- 2 H2O + dCTP → PPi + H+ + NH3 + dUMP in the cytosol. dCTP aminohydrolase (dUMP-forming) (EC 3.5.4.30), encoded by NOEMGP_02515.
- ADP + trdrd → H2O + dADP + trdox in the cytosol. 2'-Deoxyadenosine 5'-diphosphate:oxidized-thioredoxin 2'-oxidoreductase (EC 1.17.4.1), encoded by NOEMGP_02155 and NOEMGP_02160.
- H2O + trdox + 2'-Deoxyribonucleoside diphosphate ⇌ trdrd + Ribonucleoside diphosphate in the cytosol. 2'-Deoxyribonucleoside diphosphate:oxidized-thioredoxin 2'-oxidoreductase (EC 1.17.4.1), encoded by NOEMGP_02155 and NOEMGP_02160.
- GDP + trdrd → H2O + dGDP + trdox in the cytosol. 2'-Deoxyguanosine 5'-diphosphate:oxidized-thioredoxin 2'-oxidoreductase (EC 1.17.4.1), encoded by NOEMGP_02155 and NOEMGP_02160.
- UDP + trdrd → H2O + dUDP + trdox in the cytosol. 2'-Deoxyuridine 5'-diphosphate:oxidized-thioredoxin 2'-oxidoreductase (EC 1.17.4.1), encoded by NOEMGP_02155 and NOEMGP_02160.
- CDP + trdrd → H2O + dCDP + trdox in the cytosol. 2'-Deoxycytidine diphosphate:oxidized-thioredoxin 2'-oxidoreductase (EC 1.17.4.1), encoded by NOEMGP_02155 and NOEMGP_02160.